NL_bin_36_pep (JianfengLiu1/Biohydrogen_GEMs_iMeta): Transport, extracellular
Organism: an organism or community that the file does not name
22 reactions and 11 genes.
The model file names no subsystems; reactions are grouped by the subsystem or pathway that their identifiers have in BiGG, VMH, KEGG or MetaCyc, so a group may be only a fragment of its pathway.

reaction | equation | compartment | EC | gene rule | PMID
ACALDt: Acetaldehyde reversible transport | Acetaldehyde [extracellular space] ⇌ Acetaldehyde [cytosol] | several | - | none (spontaneous) | -
ALAt4: Alanine-Sodium symporter | L-Alanine [extracellular space] + Sodium [extracellular space] → L-Alanine [cytosol] + Sodium [cytosol] | several | - | NL_bin_36_GM001043 | -
ARGt2r: L arganine reversible transport via proton symport | L-Arginine [extracellular space] + H+ [extracellular space] → L-Arginine [cytosol] + H+ [cytosol] | several | - | NL_bin_36_GM000188 | -
BTNt2i: Biotin uptake | Biotin [extracellular space] + H+ [extracellular space] → Biotin [cytosol] + H+ [cytosol] | several | - | NL_bin_36_GM001205 | -
BZt: Benzoate transport (diffusion) | Benzoate [extracellular space] ⇌ Benzoate [cytosol] | several | - | none (spontaneous) | -
CO2t: CO2 transporter via diffusion | CO2 [extracellular space] ⇌ CO2 [cytosol] | several | - | none (spontaneous) | -
FE2t: Iron  II  transport | Fe2+ [extracellular space] → Fe2+ [cytosol] | several | - | NL_bin_36_GM000330 or NL_bin_36_GM000669 or NL_bin_36_GM000792 | -
GLYCt: Glycerol transport via channel | Glycerol [cytosol] ⇌ Glycerol [extracellular space] | several | - | - | -
GUAt: Guanine transport | Guanine [extracellular space] ⇌ Guanine [cytosol] | several | - | NL_bin_36_GM000769 | -
H2Ot: H2O transport via diffusion | H2O [extracellular space] ⇌ H2O [cytosol] | several | - | none (spontaneous) | -
LYSt2r: L lysine reversible transport via proton symport | H+ [extracellular space] + L-Lysine [extracellular space] → H+ [cytosol] + L-Lysine [cytosol] | several | - | NL_bin_36_GM000188 | -
LYSt5r: LYStiDF | L-Lysine [extracellular space] ⇌ L-Lysine [cytosol] | several | - | NL_bin_36_GM000188 | -
NACt: Nicotinic acid transport | Nicotinate [extracellular space] ⇌ Nicotinate [cytosol] | several | - | NL_bin_36_GM000960 | -
NAt3_1: Sodium proton antiporter  HNA is 11 | H+ [extracellular space] + Sodium [cytosol] → H+ [cytosol] + Sodium [extracellular space] | several | - | NL_bin_36_GM001312 | -
NCAMUP: Nicotinamide acid uptake | Nicotinamide [extracellular space] ⇌ Nicotinamide [cytosol] | several | - | - | -
PIt2r: Phosphate reversible transport via symport | H+ [extracellular space] + Phosphate [extracellular space] → H+ [cytosol] + Phosphate [cytosol] | several | - | NL_bin_36_GM000478 | -
PTRCORNt7: Putrescine/ornithine antiporter | Ornithine [cytosol] + Putrescine [extracellular space] ⇌ Ornithine [extracellular space] + Putrescine [cytosol] | several | - | NL_bin_36_GM000280 | -
THYMt: Thymine reversible transport via facilated diffusion | Thymine [extracellular space] ⇌ Thymine [cytosol] | several | - | NL_bin_36_GM000769 | -
TREt2: Trehalose transport in via proton symporter | H+ [extracellular space] + Trehalose [extracellular space] → H+ [cytosol] + Trehalose [cytosol] | several | - | - | -
URAt: Uracil transport via facilated diffusion | Uracil [extracellular space] ⇌ Uracil [cytosol] | several | - | NL_bin_36_GM000769 | -
FEROt: Ferric iron updtake (oxidizing), plasma membrane | 4 Fe2+ [extracellular space] + 4 H+ [extracellular space] + O2 [extracellular space] → 4 Iron (Fe3+) [cytosol] + 2 H2O [extracellular space] | several | 1.16.3.1 | - | -
CLFORtex: Chloride transport via formate countertransport | Chloride [extracellular space] + 2 Formate [cytosol] → Chloride [cytosol] + 2 Formate [extracellular space] | several | - | - | -